No description (dengxiao01/model_contorl): Methionine Metabolism
Organism: Shigella dysenteriae Sd197
3 reactions and 3 genes.
The model file names no subsystems; reactions are grouped by the subsystem or pathway that their identifiers have in BiGG, VMH, KEGG or MetaCyc, so a group may be only a fragment of its pathway.

- succinyl-CoA + L-homoserine <-> CoA + O-succinyl-L-homoserine in the generic compartment 1. mnxr188241 (EC 2.3.1.46), encoded by metAS;SDY_4330. Rhea 22008, 22009; KEGG R01777; MetaNetX MNXR188241.
- (S)-S-adenosyl-L-methionine + diphosphate + phosphate <-> ATP + L-methionine + H2O in the generic compartment 1. mnxr188373 (EC 2.5.1.6), encoded by metK;SDY_3130. Rhea 21080, 21081; KEGG R00177; MetaNetX MNXR188373.
- tetrahydropteroyltri-L-glutamate + L-methionine <-> L-homocysteine + 5-methyltetrahydropteroyltri-L-glutamate in the generic compartment 1. mnxr145603 (EC 2.1.1.14), encoded by metE;SDY_3914. Rhea 21196, 21197; KEGG R04405; MetaNetX MNXR145603.